1952413.0 (lanl/friendlyNets): Phenylalanine, tyrosine and tryptophan biosynthesis
Organism: Ruminococcaceae bacterium UBA6392
19 reactions and 16 genes.
The model file names no subsystems; reactions are grouped by the subsystem or pathway that their identifiers have in BiGG, VMH, KEGG or MetaCyc, so a group may be only a fragment of its pathway.

reaction | equation | compartment | EC | gene rule | PMID
L-arogenate:NADP+ oxidoreductase | Pretyrosine + NADP => L-Tyrosine + NADPH + CO2 | cytosol | 1.3.1.78, 1.3.1.79 | MCX7657906.1 | -
ATP:shikimate 3-phosphotransferase | Shikimate + ATP => 3-phosphoshikimate + ADP + H+ | cytosol | 2.7.1.71 | MCX7657444.1 | -
Phosphoenolpyruvate:3-phosphoshikimate 5-O-(1-carboxyvinyl)-transferase | Phosphoenolpyruvate + 3-phosphoshikimate <=> Phosphate + 5-O--1-Carboxyvinyl-3-phosphoshikimate | cytosol | 2.5.1.19 | MCX7657947.1 | -
5-O-(1-Carboxyvinyl)-3-phosphoshikimate phosphate-lyase (chorismate-forming) | 5-O--1-Carboxyvinyl-3-phosphoshikimate => Phosphate + Chorismate | cytosol | 4.2.3.5 | MCX7657946.1 | -
Chorismate pyruvate-lyase (amino-accepting) | L-Glutamine + Chorismate => Anthranilate + Pyruvate + L-Glutamate + H+ | cytosol | 4.1.3.27 | MCX7658903.1 or MCX7657433.1 | -
N-(5-Phospho-D-ribosyl)anthranilate:pyrophosphate phosphoribosyl-transferase | Anthranilate + PRPP => PPi + H+ + N-5-phosphoribosyl-anthranilate | cytosol | 2.4.2.18 | MCX7657432.1 | -
N-(5-Phospho-beta-D-ribosyl)anthranilate ketol-isomerase | N-5-phosphoribosyl-anthranilate <=> 1-(2-carboxyphenylamino)-1-deoxyribulose 5-phosphate | cytosol | 5.3.1.24 | MCX7657430.1 | -
1-(2-Carboxyphenylamino)-1-deoxy-D-ribulose-5-phosphate carboxy-lyase(cyclizing) | H+ + 1-(2-carboxyphenylamino)-1-deoxyribulose 5-phosphate => H2O + CO2 + Indoleglycerol phosphate | cytosol | 4.1.1.48 | MCX7657431.1 | -
(1S,2R)-1-C-(indol-3-yl)glycerol 3-phosphate D-glyceraldehyde-3-phosphate-lyase | Indoleglycerol phosphate <=> Glyceraldehyde3-phosphate + indol | cytosol | 4.1.2.8, 4.2.1.20 | MCX7657429.1 and MCX7657428.1 | -
L-serine hydro-lyase (adding indole; L-tryptophan-forming) | L-Serine + indol => L-Tryptophan + H2O | cytosol | 4.2.1.122, 4.2.1.20 | MCX7657429.1 and MCX7657428.1 | -
Chorismate pyruvatemutase | Chorismate => Prephenate | cytosol | 5.4.99.5 | MCX7657250.1 or MCX7657250.1 | -
Prephenate:NAD+ oxidoreductase(decarboxylating) | NAD + Prephenate => NADH + p-hydroxyphenylpyruvate + CO2 | cytosol | 1.3.1.12 | MCX7657947.1 | -
prephenate hydro-lyase (decarboxylating; phenylpyruvate-forming) | H+ + Prephenate => Phenylpyruvate + H2O + CO2 | cytosol | 4.2.1.51, 4.2.1.91 | MCX7657250.1 or MCX7657250.1 | -
chorismate pyruvate-lyase (amino-accepting; anthranilate-forming) | NH3 + Chorismate => H2O + Pyruvate + H+ + Anthranilate | cytosol | 4.1.3.27 | MCX7658903.1 or MCX7657433.1 | -
Shikimate:NADP+ 3-oxidoreductase | NADP + Shikimate <=> 3-Dehydroshikimate + NADPH + H+ | cytosol | 1.1.1.25, 1.1.1.282 | MCX7657443.1 | -
Phosphoenolpyruvate:D-erythrose-4-phosphate C-(1-carboxyvinyl)transferase (phosphate hydrolysing, 2-carboxy-2-oxoethyl-forming) | H2O + Phosphoenolpyruvate + D-Erythrose4-phosphate => Phosphate + DAHP | cytosol | 2.5.1.54, 4.1.2.15 | MCX7657213.1 | -
2-Dehydro-3-deoxy-D-arabino-heptonate 7-phosphate phosphate-lyase (cyclyzing) | DAHP => 5-Dehydroquinate + Phosphate | cytosol | 4.2.3.4 | MCX7657948.1 | -
3-Dehydroquinate hydro-lyase | 5-Dehydroquinate => H2O + 3-Dehydroshikimate | cytosol | 4.2.1.10 | MCX7657364.1 | -
L-arogenate:NAD+ oxidoreductase | NAD + Pretyrosine => NADH + CO2 + L-Tyrosine | cytosol | 1.3.1.43, 1.3.1.79 | MCX7657906.1 | -

Genes: MCX7657429.1, MCX7657428.1, MCX7657906.1, MCX7657444.1, MCX7657947.1, MCX7657948.1, MCX7658903.1, MCX7657433.1, MCX7657250.1, MCX7657443.1, MCX7657946.1, MCX7657430.1, MCX7657432.1, MCX7657364.1, MCX7657213.1, MCX7657431.1